A KEGG organism pathway
Organism: Salmonella enterica subsp. enterica serovar Typhimurium LT2 (Prokaryotes > Bacteria > Enterobacteria > Salmonella)
Genes are placed on KEGG's reference pathway by orthology. The organism may not use every step.

[Interactions and regulation (reference wiring, genes placed by orthology)]
- ygiY activates ygiX, kdpE and yfhA by phosphorylation.
- ygiX induces expression of flhD and flhC.
- yfhK activates yfhA by phosphorylation.
- luxS is linked to R-THMF (relation type not given).
- R-THMF is linked to ydeW (relation type not given).
- ydeW represses expression of ego, yneA, ydeY, ydeZ, yneB, yneC, ydeV and ydeW.
- sdiA induces expression of STM2359 [gadC].
- crp induces expression of zur.

[Genes]
- luxS (STM2817): S-ribosylhomocysteine lyase [K07173; EC 4.4.1.21]
- hfq (STM4361): RNA chaperone Hfq [K03666]
- trpE (STM1723): anthranilate synthase subunit I [K01657; EC 4.1.3.27]
- aroG (STM0760): 3-deoxy-7-phosphoheptulonate synthase [K01626; EC 2.5.1.54]
- aroH (STM1347): 3-deoxy-7-phosphoheptulonate synthase [K01626; EC 2.5.1.54]
- aroF (STM2670): 3-deoxy-7-phosphoheptulonate synthase [K01626; EC 2.5.1.54]
- ygiY (STM3178): two-component system sensor histidine kinase QseC [K07645; EC 2.7.13.3]
- ygiX (STM3177): two-component system response regulator QseB [K07666]
- yfhK (STM2564): putative sensory kinase in regulatory system [K07711; EC 2.7.13.3]
- yfhA (STM2562): two-component system response regulator GlrR [K07715]
- flhD (STM1925): regulator of flagellar biosynthesis [K02403]
- flhC (STM1924): regulator of flagellar biosynthesis [K02402]
- kdpE (STM0702): two-component system response regulator KdpE [K07667]
- sdiA (STM1950): transcriptional regulator SdiA [K07782]
- STM2359: putative amino acid transporter [K20265]
- yneA (STM4077): autoinducer 2 ABC transporter substrate-binding protein [K10555]
- ydeY (STM4075): autoinducer 2 ABC transporter permease LsrC [K10556]
- ydeZ (STM4076): putative sugar transport protein [K10557]
- ego (STM4074): autoinducer 2 ABC transporter ATP-binding protein LsrA [K10558]
- ydeV (STM4072): autoinducer-2 kinase [K11216; EC 2.7.1.189]
- ydeW (STM4073): putative transcriptional repressor [K11531]
- yneB (STM4078): autoinducer 2 aldolase [K08321; EC 2.3.1.245]
- yneC (STM4079): putative inner membrane protein [K11530; EC 5.3.1.32]
- livK (STM3564): leucine ABC transporter subunit substrate-binding protein LivK [K01999]
- livJ (STM3567): high-affinity branched-chain amino acid transporter [K01999]
- livH (STM3563): branched-chain amino acid ABC transporter permease LivH [K01997]
- livM (STM3562): high-affinity branched-chain amino acid ABC transporter permease LivM [K01998]
- livG (STM3561): high-affinity branched-chain amino acid ABC transporter ATP-binding protein LivG [K01995]
- livF (STM3560): branched-chain amino acid ABC transporter ATP-binding protein [K01996]
- rcsA (STM1982): helix-turn-helix transcriptional regulator [K07781]
- yciR (STM1703): putative PAS/PAC domain protein [K14051; EC 3.1.4.52]
- fadD (STM1818): long-chain-fatty-acid--CoA ligase [K01897; EC 6.2.1.3]
- crp (STM3466): transcriptional regulator Crp [K10914]
- zur (STM4241): ZnuABC operon transcriptional repressor [K09823]
- ribA (STM1711): GTP cyclohydrolase II [K01497; EC 3.5.4.25]
- ribD (STM0416): riboflavin biosynthesis protein RibD [K11752; EC 3.5.4.26, 1.1.1.193]
- ydcZ (STM1591): hypothetical protein [K09936]
- STM3549: hypothetical protein [K09936]
- STM0350: homology to outer membrane efflux protein [K18139]
- oppA (STM1746): oligopeptide transport protein with chaperone properties [K15580]
- mppA (STM1679): oligopeptide ABC transporter substrate-binding protein OppA [K15580]
- oppB (STM1745): oligopeptide transporter permease [K15581]
- oppC (STM1744): peptide ABC transporter permease [K15582]
- oppD (STM1743): oligopeptide ABC transporter ATP-binding protein OppD [K15583]
- oppF (STM1742): oligopeptide ABC transporter ATP-binding protein OppF [K10823]
- STM1255: nickel ABC transporter substrate-binding protein [K02035]
- STM1256: peptide ABC transporter permease [K02033]
- STM1257: peptide ABC transporter permease [K02034]
- STM1258: peptide ABC transporter ATP-binding protein [K02031]
- STM1259: peptide ABC transporter ATP-binding protein [K02032]
- yidC (STM3842): membrane protein insertase YidC [K03217]
- secE (STM4147): preprotein translocase subunit SecE [K03073]
- secG (STM3293): preprotein translocase subunit SecG [K03075]
- secY (STM3420): preprotein translocase subunit SecY [K03076]
- yajC (STM0406): preprotein translocase subunit YajC [K03210]
- secA (STM0136): preprotein translocase subunit SecA [K03070; EC 7.4.2.8]
- ftsY (STM3571): signal recognition particle-docking protein FtsY [K03110]
- secB (STM3701): protein-export chaperone SecB [K03071]
- ffh (STM2677): 4.5S-RNP protein [K03106; EC 3.6.5.4]

[Compounds on the reference map, across all species]
Oxygen; Orthophosphate; Sulfate; Succinate semialdehyde; 4-Aminobutanoate; L-Noradrenaline; L-Adrenaline; L-Fucose; N-Butyryl-L-homoserine lactone; N-(3-Oxooctanoyl)homoserine lactone; N-Heptanoylhomoserine lactone; N-(3-Hydroxy-7-cis-tetradecenoyl)homoserine lactone; 2-Heptyl-3-hydroxy-quinolone; AI-2; 3',5'-Cyclic diGMP; CAI-1; N-Acyl-L-homoserine lactone; cis-11-Methyl-2-dodecenoic acid; 2-Heptyl-4(1H)-quinolone; N-(4-Coumaroyl)-L-homoserine lactone; (4S)-4-Hydroxy-5-phosphooxypentane-2,3-dione; N-(3-Hydroxybutanoyl)-L-homoserine lactone; N-Hexanoyl-L-homoserine lactone; N-(3-Oxohexanoyl)-L-homoserine lactone; N-Octanoyl-L-homoserine lactone; N-3-Hydroxyoctanoyl-L-homoserine lactone; N-3-Oxo-dodecanoyl-L-homoserine lactone; cis-2-Dodecenoic acid; AIP-1; CSP; CSP; Blp; SHP2; SHP3; cCF10; iCF10; cAD1; iAD1; ComX pheromone; PhrA pentapeptide; PhrC pentapeptide; PhrE pentapeptide; PhrF pentapeptide; PhrG pentapeptide; PhrH pentapeptide; PhrK pentapeptide; NprX peptide; PapR peptide; AIP-2; AIP-3; AIP-4; AgrD peptide; AgrD1 peptide; GBAP; R-THMF

Name of this pathway: Quorum sensing - Salmonella enterica subsp. enterica serovar Typhimurium LT2
KEGG pathway stm02024
Class: Cellular Processes > Cellular community - prokaryotes

Quorum sensing (QS) is a regulatory system that allows bacteria to share information about cell density and adjust gene expression accordingly. All QS bacteria produce and release chemical signal molecules called autoinducers (AIs) that increase in concentration as a function of cell density. The most commonly studied AIs belong to one of the following three categories: acylated homoserine lactones, also referred to as AI-1, used by Gram-negative bacteria; peptide signals, used by Gram-positive bacteria; and AI-2, used by both Gram-negative and Gram-positive bacteria. QS can be divided into at least 4 steps: production of AIs by the bacterial cell; release of AIs, either actively or passively, into the surrounding environment; recognition of AIs by specific receptors; and leading to changes in gene regulation once they exceed a threshold concentration. The processes controlled by QS include virulence, competence, conjugation, antibiotic production, motility, sporulation, and biofilm formation.

[Related pathways]
- Flagellar assembly
